KBase model GCF_000732925.1: Inorganic Ion Transport and Metabolism
Organism: Amycolatopsis japonica
11 reactions and 27 genes.
The model file names no subsystems; reactions are grouped by the subsystem or pathway that their identifiers have in BiGG, VMH, KEGG or MetaCyc, so a group may be only a fragment of its pathway.

1. nitrite transport in via proton symport, reversible (rxn05625_c0)
   H+ [extracellular space] + Nitrite [extracellular space] ⇌ H+ [cytosol] + Nitrite [cytosol]
   Genes: AJAP_RS21765 and AJAP_RS33565

2. Cadmium-translocating P-type ATPase (rxn05516_c0), EC 3.6.3.3, 3.6.3.46, 3.A.3.-.-
   H2O [cytosol] + ATP [cytosol] + Cd2+ [cytosol] → ADP [cytosol] + Phosphate [cytosol] + H+ [cytosol] + Cd2+ [extracellular space]
   Genes: AJAP_RS01145 and AJAP_RS29930 and AJAP_RS31325 and AJAP_RS37815 and AJAP_RS15260 and AJAP_RS01175 and AJAP_RS07060

3. FMNH2-dependent monooxygenase (sulfoacetate) (rxn08471_c0)
   O2 + FMNH2 + Sulfoacetate → H2O + Glyoxalate + FMN + H+ + Sulfite  (cytosol)
   Genes: AJAP_RS20470 and AJAP_RS40340

4. phosphate-transporting ATPase (rxn05145_c0), EC 3.6.3.27, 3.A.1.7.-, 7.3.2.1
   H2O [cytosol] + ATP [cytosol] + Phosphate [extracellular space] ⇌ ADP [cytosol] + 2 Phosphate [cytosol] + H+ [cytosol]
   Genes: pstB [AJAP_RS39865] and pstA [AJAP_RS39870] and pstA [AJAP_RS30070] and pstC [AJAP_RS39875] and AJAP_RS38845 and AJAP_RS30045 and pstC [AJAP_RS30065] and AJAP_RS30075 and AJAP_RS30080 and pstS [AJAP_RS39880]

5. zinc transport via ABC system (rxn05150_c0), EC 3.A.1.15.-, 7.2.2.s
   H2O [cytosol] + ATP [cytosol] + Zn2+ [extracellular space] → ADP [cytosol] + Phosphate [cytosol] + Zn2+ [cytosol] + H+ [cytosol]
   Genes: AJAP_RS38515 and aztB [AJAP_RS18440] and AJAP_RS38520 and AJAP_RS38510 and aztC [AJAP_RS18450]

6. K(+)-importing ATPase (rxn10168_c0), EC 3.6.3.10, 3.6.3.12, 7.2.2.d
   H2O [cytosol] + ATP [cytosol] + K+ [extracellular space] → ADP [cytosol] + Phosphate [cytosol] + H+ [cytosol] + K+ [cytosol]
   Genes: kdpB [AJAP_RS09435] or kdpA [AJAP_RS09430] or AJAP_RS09440

7. FMN-dependent monooxygenase (taurine) (rxn05737_c0), EC 1.14.14.5
   O2 + Taurine + FMNH2 → H2O + FMN + H+ + Sulfite + Aminoacetaldehyde  (cytosol)
   Genes: AJAP_RS20470 and AJAP_RS40340

8. ATP phosphohydrolase (ferric-ion-transporting) (rxn05195_c0), EC 3.6.3.30, 7.2.2.e
   H2O [cytosol] + ATP [cytosol] + fe3 [extracellular space] → ADP [cytosol] + Phosphate [cytosol] + H+ [cytosol] + fe3 [cytosol]

9. Mercury (Hg+2) ABC transporter (rxn10343_c0)
   H2O [cytosol] + ATP [cytosol] + Hg2+ [cytosol] → ADP [cytosol] + Phosphate [cytosol] + H+ [cytosol] + Hg2+ [extracellular space]
   Genes: AJAP_RS01145 and AJAP_RS29930 and AJAP_RS31325 and AJAP_RS15260 and AJAP_RS37815 and AJAP_RS01175 and AJAP_RS07060

10. FMNH2-dependent monooxygenase (ethanesulfonate) (rxn08469_c0)
   O2 + FMNH2 + ethanesulfonate → H2O + FMN + H+ + Acetaldehyde + Sulfite  (cytosol)
   Genes: AJAP_RS20470 and AJAP_RS40340

11. FMNH2-dependent monooxygenase (rxn08467_c0), EC 1.14.14.5
   O2 + FMNH2 + Isethionate → H2O + FMN + H+ + Sulfite + Glycolaldehyde  (cytosol)
   Genes: AJAP_RS20470 and AJAP_RS40340

Genes: AJAP_RS21765, AJAP_RS33565, AJAP_RS01145, AJAP_RS29930, AJAP_RS31325, AJAP_RS37815, AJAP_RS15260, AJAP_RS01175, AJAP_RS07060, AJAP_RS20470, AJAP_RS40340, pstB, pstA, pstC, AJAP_RS38845, AJAP_RS30045, AJAP_RS30075, AJAP_RS30080, pstS, AJAP_RS38515, aztB, AJAP_RS38520, AJAP_RS38510, aztC, kdpB, kdpA, AJAP_RS09440